Organism: Mus musculus
Category: Metabolite Pathway / Metabolic

Description:
A triglyceride (TG, triacylglycerol, TAG, or triacylglyceride) is an ester derived from glycerol and three fatty acids. Triglycerides are the main constituents of body fat in humans and other animals, as well as vegetable fat. They are also present in the blood to enable the bidirectional transference of adipose fat and blood glucose from the liver, and are a major component of human skin oils. (Wikipedia) De novo biosynthesis of triglycerides is also known as the phosphatidic acid pathway, and it is mainly associated with the liver and adipose tissue. All membrane-localized enzymes are coloured dark green in the image. First, dihydroxyacetone phosphate (or glycerone phosphate) from glycolysis is used by the cytosolic enzyme glycerol-3-phosphate dehydrogenase [NAD(+)] to synthesize sn-glycerol 3-phosphate. Second, the mitochondrial outer membrane enzyme glycerol-3-phosphate acyltransferase esterifies an acyl-group to the sn-1 position of sn-glycerol 3-phosphate to form 1-acyl-sn-glycerol 3-phosphate (lysophosphatidic acid or LPA). The next three steps are localized to the endoplasmic reticulum membrane. The enzyme 1-acyl-sn-glycerol-3-phosphate acyltransferase converts LPA into phosphatidic acid (1,2-diacyl-sn-glycerol 3-phosphate) by esterifying an acyl-group to the sn-2 position of the glycerol backbone. Next, magnesium-dependent phosphatidate phosphatase catalyzes the conversion of phosphatidic acid into diacylglycerol. Last, the enzyme diacylglycerol O-acyltransferase synthesizes triacylglycerol from diacylglycerol and a fatty acyl-CoA.

Reactions among these elements:
1. Dihydroxyacetone phosphate + NADH => Glycerol 3-phosphate + NAD; catalysed by Glycerol-3-phosphate dehydrogenase [NAD(+)], cytoplasmic (Gpd1)
2. Arachidonyl-CoA + Glycerol 3-phosphate => Coenzyme A + LysoPA(20:4(5Z,8Z,11Z,14Z)/0:0); catalysed by Glycerol-3-phosphate acyltransferase (Gpam)
3. LysoPA(20:4(5Z,8Z,11Z,14Z)/0:0) + Tetracosanoyl-CoA   => Coenzyme A + PA(20:4(5Z,8Z,11Z,14Z)/24:0); catalysed by 1-Acyl-sn-glycerol-3-phosphate acyltransferase (Agpat2)
4. PA(20:4(5Z,8Z,11Z,14Z)/24:0) + Water => DG(20:4(5Z,8Z,11Z,14Z)/24:0/0:0) + Phosphate; catalysed by Phosphatidate phosphatase (Lpin1)
5. DG(20:4(5Z,8Z,11Z,14Z)/24:0/0:0) + α-Linolenoyl-CoA => TG(20:4(5Z,8Z,11Z,14Z)/24:0/18:3(9Z,12Z,15Z)) + Coenzyme A; catalysed by Diacylglycerol O-acyltransferase

Proteins:
Glycerol-3-phosphate dehydrogenase [NAD(+)], cytoplasmic (Gpd1, P13707); Glycerol-3-phosphate dehydrogenase [NAD(+)], cytoplasmic (Gpd1, Q5DTS5); Glycerol-3-phosphate acyltransferase; 1-acyl-sn-glycerol-3-phosphate acyltransferase

Genes in the diagram:
Gpam, Agpat1, Lpin1, Dgat1

Metabolites:
Arachidonyl-CoA; Coenzyme A; DG(20:4(5Z,8Z,11Z,14Z)/24:0/0:0); Dihydroxyacetone phosphate; Glycerol 3-phosphate; Hydrogen Ion; LysoPA(20:4(5Z,8Z,11Z,14Z)/0:0); NAD; NADH; PA(20:4(5Z,8Z,11Z,14Z)/24:0); Phosphate; Tetracosanoyl-CoA  ; TG(20:4(5Z,8Z,11Z,14Z)/24:0/18:3(9Z,12Z,15Z)); Water; α-Linolenoyl-CoA

References:
PMID 3027100, PMID 3755721, PMID 3015943, PMID 1721057, PMID 16682971, PMID 16141072, PMID 9299423, PMID 14656967, PMID 15367102, PMID 11792863, PMID 11138012, PMID 9789033

Pathway: De Novo Triacylglycerol Biosynthesis TG(20:4(5Z,8Z,11Z,14Z)/24:0/18:3(9Z,12Z,15Z)) (SMP0137907)